A KEGG organism pathway
Organism: Phalaenopsis equestris (Eukaryotes > Plants > Monocots > Orchid family) (part 12 of 12)
Projected from a reference pathway through KEGG orthologs, so not all of it need apply to this organism.

[Further reactions]
- D-Galactosyl-N-acetyl-D-galactosaminyl-(N-acetylneuraminyl)-D-galactosyl-D-glucosylceramide <=> N-Acetyl-D-galactosaminyl-(N-acetylneuraminyl)-D-galactosyl-D-glucosylceramide. D-Galactosyl-N-acetyl-D-galactosaminyl-(N-acetylneuraminyl)-D-galactosyl-D-glucosylceramide + H2O <=> N-Acetyl-D-galactosaminyl-(N-acetylneuraminyl)-D-galactosyl-D-glucosylceramide + D-Galactose (R04633, EC 3.2.1.23). Catalysed by beta-galactosidase: 110025203.
- N-Acetyl-D-galactosaminyl-(N-acetylneuraminyl)-D-galactosyl-D-glucosylceramide <=> GM3. N-Acetyl-D-galactosaminyl-(N-acetylneuraminyl)-D-galactosyl-D-glucosylceramide + H2O <=> GM3 + N-Acetyl-D-galactosamine (R04586, EC 3.2.1.52). Catalysed by hexosaminidase: 110020592, 110020744, 110025837, 110026156.
- 5-Hydroxyindoleacetaldehyde <=> 5-Hydroxyindoleacetate. 5-Hydroxyindoleacetaldehyde + NAD+ + H2O <=> 5-Hydroxyindoleacetate + H+ + NADH (R04903, EC 1.2.1.3). Catalysed by aldehyde dehydrogenase (NAD+): 110018174, 110030263, 110033053, 110033057, 110033634, 110038308; aldehyde dehydrogenase family 7 member A1: 110026035.
- 5-Hydroxykynurenamine <=> 5-Hydroxykynurenine. 5-Hydroxykynurenamine + CO2 <=> 5-Hydroxykynurenine (R04909, EC 4.1.1.28). Catalysed by aromatic-L-amino-acid/L-tryptophan decarboxylase: 110031349, 110031367, 110034561, 110038897.
- L-Selenocysteine <=> L-Selenocystathionine. O-Phosphorylhomoserine + L-Selenocysteine <=> L-Selenocystathionine + Orthophosphate (R04944, EC 2.5.1.48). Catalysed by cystathionine gamma-synthase: 110039508.
- L-Selenocystathionine <=> Selenohomocysteine. L-Selenocystathionine + H2O <=> Selenohomocysteine + Ammonia + Pyruvate (R04941, EC 4.4.1.13). Catalysed by cysteine-S-conjugate beta-lyase: 110037835.
- Selenohomocysteine <=> L-Selenomethionine. Selenohomocysteine + 5-Methyltetrahydropteroyltri-L-glutamate <=> L-Selenomethionine + Tetrahydropteroyltri-L-glutamate (R09365, EC 2.1.1.14). Catalysed by 5-methyltetrahydropteroyltriglutamate--homocysteine methyltransferase: 110023202, 110030698.
- L-Selenomethionine <=> Methaneselenol. L-Selenomethionine + H2O <=> Methaneselenol + Ammonia + 2-Oxobutanoate (R04770, EC 4.4.1.11). Catalysed by methionine-gamma-lyase: 110022032, 110024041.
- L-Selenomethionine <=> Selenomethionyl-tRNA(Met). ATP + L-Selenomethionine + tRNA(Met) <=> AMP + Diphosphate + Selenomethionyl-tRNA(Met) (R04773, EC 6.1.1.10). Catalysed by methionyl-tRNA synthetase: 110024559, 110027193.
- L-Selenocysteine <=> L-Selenocystathionine. O-Succinyl-L-homoserine + L-Selenocysteine <=> L-Selenocystathionine + Succinate (R04946, EC 2.5.1.48). Catalysed by cystathionine gamma-synthase: 110039508.
- GA1 <=> GA2. GA1 + H2O <=> GA2 + D-Galactose (R05112, EC 3.2.1.23). Catalysed by beta-galactosidase: 110025203.
- GA2 <=> Lactosylceramide. GA2 + H2O <=> Lactosylceramide + N-Acetyl-D-galactosamine (R03492, EC 3.2.1.52). Catalysed by hexosaminidase: 110020592, 110020744, 110025837, 110026156.
- Guanosine 3'-phosphate <=> Guanosine. Guanosine 3'-phosphate + H2O <=> Guanosine + Orthophosphate (R02148, EC 3.1.3.6). Catalysed by 5'/3'-nucleotidase: 110023382, 110028737.
- trans-3-Chloroacrylic acid <=> trans-3-Chloroallyl aldehyde. trans-3-Chloroallyl aldehyde + H2O <=> trans-3-Chloroacrylic acid + 2 H+ (R05237, EC 1.2.1.3). Catalysed by aldehyde dehydrogenase (NAD+): 110018174, 110030263, 110033053, 110033057, 110033634, 110038308.
- trans-3-Chloroallyl aldehyde <=> trans-3-Chloro-2-propene-1-ol. trans-3-Chloro-2-propene-1-ol + NAD+ <=> trans-3-Chloroallyl aldehyde + NADH + H+ (R05233, EC 1.1.1.1). Catalysed by S-(hydroxymethyl)glutathione dehydrogenase / alcohol dehydrogenase: 110023748, 110026025, 110036956.
- cis-3-Chloroacrylic acid <=> cis-3-Chloroallyl aldehyde. cis-3-Chloroallyl aldehyde + H2O <=> cis-3-Chloroacrylic acid + 2 H+ (R05238, EC 1.2.1.3). Catalysed by aldehyde dehydrogenase (NAD+): 110018174, 110030263, 110033053, 110033057, 110033634, 110038308.
- cis-3-Chloroallyl aldehyde <=> cis-3-Chloro-2-propene-1-ol. cis-3-Chloro-2-propene-1-ol + NAD+ <=> cis-3-Chloroallyl aldehyde + NADH + H+ (R05234, EC 1.1.1.1). Catalysed by S-(hydroxymethyl)glutathione dehydrogenase / alcohol dehydrogenase: 110023748, 110026025, 110036956.
- Chloroacetic acid <=> Chloroacetaldehyde. Chloroacetaldehyde + NAD+ + H2O <=> Chloroacetic acid + NADH + H+ (R05286, EC 1.2.1.3). Catalysed by aldehyde dehydrogenase (NAD+): 110018174, 110030263, 110033053, 110033057, 110033634, 110038308.
- 1-Phosphatidyl-1D-myo-inositol 3,5-bisphosphate <=> 1-Phosphatidyl-1D-myo-inositol 3-phosphate. ATP + 1-Phosphatidyl-1D-myo-inositol 3-phosphate <=> ADP + 1-Phosphatidyl-1D-myo-inositol 3,5-bisphosphate (R05802, EC 2.7.1.150). Catalysed by 1-phosphatidylinositol-3-phosphate 5-kinase: 110019831, 110023117, 110026708, 110028557, 110029427.
- L-Allothreonine <=> Glycine. L-Allothreonine <=> Glycine + Acetaldehyde (R06171, EC 4.1.2.48). Catalysed by threonine aldolase: 110027694.
- Kaempferol <=> Quercetin. Kaempferol + [Reduced NADPH---hemoprotein reductase] + Oxygen <=> Quercetin + [Oxidized NADPH---hemoprotein reductase] + H2O (R06538, EC 1.14.14.82). Catalysed by flavonoid 3'-monooxygenase: 110019582, 110022396, 110031953, 110031993, 110032025, 110038151.
- Cyanidin <=> Leucocyanidin. Cyanidin + Succinate + CO2 + 2 H2O <=> Leucocyanidin + 2-Oxoglutarate + Oxygen + H+ (R05036, EC 1.14.20.4). Catalysed by anthocyanidin synthase: 110019740.
- Leucocyanidin <=> Taxifolin. Leucocyanidin + NADP+ <=> Taxifolin + NADPH + H+ (R03636, EC 1.1.1.219). Catalysed by bifunctional dihydroflavonol 4-reductase/flavanone 4-reductase: 110038738.
- Leucocyanidin <=> Taxifolin. Leucocyanidin + 2-Oxoglutarate + Oxygen <=> Taxifolin + Succinate + CO2 + H2O (R05723, EC 1.14.20.4). Catalysed by anthocyanidin synthase: 110019740.
- 1-(1-Alkenyl)-sn-glycero-3-phosphoethanolamine <=> O-1-Alk-1-enyl-2-acyl-sn-glycero-3-phosphoethanolamine. O-1-Alk-1-enyl-2-acyl-sn-glycero-3-phosphoethanolamine + H2O <=> 1-(1-Alkenyl)-sn-glycero-3-phosphoethanolamine + Carboxylate (R07379, EC 3.1.1.4). Catalysed by secretory phospholipase A2: 110027503; TAG lipase / steryl ester hydrolase / phospholipase A2 / LPA acyltransferase: 110021682, 110028397.
- Teasterone <=> Cathasterone. Cathasterone + Oxygen + Reduced acceptor <=> Teasterone + H2O + Acceptor (R07431, EC 1.14.-.-). Catalysed by 3-epi-6-deoxocathasterone 23-monooxygenase: 110020222, 110022604.
- Cathasterone <=> 6-Oxocampestanol. 6-Oxocampestanol + Oxygen + NADPH <=> Cathasterone + NADP+ + H2O (R07430, EC 1.14.13.-). Catalysed by steroid 22S-hydroxylase: 110019548, 110025965.
- Campestanol <=> 6-Deoxocathasterone. Campestanol + Oxygen + [Reduced NADPH---hemoprotein reductase] <=> 6-Deoxocathasterone + [Oxidized NADPH---hemoprotein reductase] + H2O (R07454, EC 1.14.14.178). Catalysed by steroid 22S-hydroxylase: 110019548, 110025965.
- Typhasterol <=> Castasterone. Typhasterol + NADPH + H+ + Oxygen <=> Castasterone + NADP+ + H2O (R07470, EC 1.14.-.-). Catalysed by typhasterol/6-deoxotyphasterol 2alpha-hydroxylase: 110018390.
- 9-cis-Retinol <=> 9-cis-Retinal. 9-cis-Retinol + NADP+ <=> 9-cis-Retinal + NADPH + H+ (R08383, EC 1.1.1.-). Catalysed by dehydrogenase/reductase SDR family member 4: 110037823; retinol dehydrogenase 12: 110022984.
- N-Acetyl-D-galactosamine <=> N-Acetyl-alpha-D-galactosamine 1-phosphate. N-Acetyl-D-galactosamine + ATP <=> N-Acetyl-alpha-D-galactosamine 1-phosphate + ADP (R08967, EC 2.7.1.157). Catalysed by N-acetylgalactosamine kinase: 110021877.
- 7(1)-Hydroxychlorophyll a <=> Chlorophyll b. 7(1)-Hydroxychlorophyll a + NAD+ <=> Chlorophyll b + NADH + H+ (R09069, EC 1.1.1.294). Catalysed by chlorophyll(ide) b reductase: 110019871, 110030692.
- Chlorophyll b <=> Chlorophyllide b. Chlorophyllide b + Phytyl diphosphate <=> Chlorophyll b + Diphosphate (R09067, EC 2.5.1.62). Catalysed by chlorophyll/bacteriochlorophyll a synthase: 110023188.
- Chlorophyll b <=> Chlorophyllide b. Chlorophyll b + H2O <=> Chlorophyllide b + Phytol (R09068, EC 3.1.1.14). Catalysed by chlorophyllase: 110032436.
- 7(1)-Hydroxychlorophyll a <=> Chlorophyll b. 7(1)-Hydroxychlorophyll a + NADP+ <=> Chlorophyll b + NADPH + H+ (R09070, EC 1.1.1.294). Catalysed by chlorophyll(ide) b reductase: 110019871, 110030692.
- 7(1)-Hydroxychlorophyll a <=> Chlorophyll a. 7(1)-Hydroxychlorophyll a + 2 Reduced ferredoxin + 2 H+ <=> Chlorophyll a + 2 Oxidized ferredoxin + H2O (R09071, EC 1.17.7.2). Catalysed by 7-hydroxymethyl chlorophyll a reductase: 110038084.
- Links Long-chain acyl-CoA and CoA. Long-chain acyl-CoA + H2O <=> Long-chain fatty acid + CoA (R09450, EC 3.1.2.2). Catalysed by acyl-coenzyme A thioesterase 1/2/4: 110032560.
- Leukotriene C4 <=> Leukotriene D4. Leukotriene C4 + H2O <=> Leukotriene D4 + L-Glutamate (R09875, EC 3.4.19.14). Catalysed by gamma-glutamyltranspeptidase / glutathione hydrolase / leukotriene-C4 hydrolase: 110018376, 110026700.
- Linamarin <=> Acetone cyanohydrin. Linamarin + H2O <=> Acetone cyanohydrin + beta-D-Glucose (R10040, EC 3.2.1.21). Catalysed by beta-glucosidase: 110020528, 110022896, 110024203, 110024215, 110028803, 110028817; beta-glucosidase: 110024930, 110024936, 110025189.
- Very-long-chain (3R)-3-hydroxyacyl-CoA <=> Very-long-chain 3-oxoacyl-CoA. Very-long-chain (3R)-3-hydroxyacyl-CoA + NADP+ <=> Very-long-chain 3-oxoacyl-CoA + NADPH + H+ (R10826, EC 1.1.1.330). Catalysed by 17beta-estradiol 17-dehydrogenase / very-long-chain 3-oxoacyl-CoA reductase: 110032185, 110037188, 110037876.
- Very-long-chain (3R)-3-hydroxyacyl-CoA <=> Very-long-chain trans-2,3-dehydroacyl-CoA. Very-long-chain (3R)-3-hydroxyacyl-CoA <=> Very-long-chain trans-2,3-dehydroacyl-CoA + H2O (R10827, EC 4.2.1.134). Catalysed by very-long-chain (3R)-3-hydroxyacyl-CoA dehydratase: 110028079.
- 1-Phosphatidyl-1D-myo-inositol 3,5-bisphosphate <=> 1-Phosphatidyl-1D-myo-inositol 5-phosphate. 1-Phosphatidyl-1D-myo-inositol 3,5-bisphosphate + H2O <=> 1-Phosphatidyl-1D-myo-inositol 5-phosphate + Orthophosphate (R10928, EC 3.1.3.95). Catalysed by myotubularin-related protein 1/2: 110025501.
- (S)-2-Aminobutanoate <=> 2-Oxobutanoate. (S)-2-Aminobutanoate + 2-Oxoglutarate <=> 2-Oxobutanoate + L-Glutamate (R10991, EC 2.6.1.42). Catalysed by branched-chain amino acid aminotransferase: 110017921, 110017922, 110019046, 110037063.
- (S)-2-Aminobutanoate <=> 2-Oxobutanoate. L-Alanine + 2-Oxobutanoate <=> Pyruvate + (S)-2-Aminobutanoate (R10992, EC 2.6.1.44). Catalysed by alanine-glyoxylate transaminase / (R)-3-amino-2-methylpropionate-pyruvate transaminase: 110020129, 110021374, 110021412.
- (S)-2-Aminobutanoate <=> gamma-L-Glutamyl-L-2-aminobutyrate. ATP + L-Glutamate + (S)-2-Aminobutanoate <=> ADP + Orthophosphate + gamma-L-Glutamyl-L-2-aminobutyrate (R10993, EC 6.3.2.2). Catalysed by glutamate---cysteine ligase: 110026083.
- gamma-L-Glutamyl-L-2-aminobutyrate <=> Ophthalmate. ATP + gamma-L-Glutamyl-L-2-aminobutyrate + Glycine <=> ADP + Orthophosphate + Ophthalmate (R10994, EC 6.3.2.3). Catalysed by glutathione synthase: 110037893.
- 1-Phosphatidyl-1D-myo-inositol 3,5-bisphosphate <=> 1-Phosphatidyl-1D-myo-inositol 3-phosphate. 1-Phosphatidyl-1D-myo-inositol 3,5-bisphosphate + H2O <=> 1-Phosphatidyl-1D-myo-inositol 3-phosphate + Orthophosphate (R12124, EC 3.1.3.-). Catalysed by phosphatidylinositol 3,5-bisphosphate 5-phosphatase: 110028693, 110029426, 110030794, 110033400.
- Polyprenol <=> Dolichol. Dolichol + NADP+ <=> Polyprenol + NADPH + H+ (R12299, EC 1.3.1.94). Catalysed by 3-oxo-5-alpha-steroid 4-dehydrogenase 3 / polyprenol reductase: 110019516.
- Dolichol <=> Dolichyl phosphate. CTP + Dolichol <=> CDP + Dolichyl phosphate (R01018, EC 2.7.1.108). Catalysed by dolichol kinase: 110039309.
- Dolichal <=> ditrans,polycis-Polyprenal. Dolichal + NADP+ <=> ditrans,polycis-Polyprenal + NADPH + H+ (R13444, EC 1.3.1.94). Catalysed by 3-oxo-5-alpha-steroid 4-dehydrogenase 3 / polyprenol reductase: 110019516.
- C22972 <=> C22966 + Hexadecanoic acid. C22972 + H2O <=> C22966 + Hexadecanoic acid (R12687, EC 3.-.-.-). Catalysed by GPI inositol-deacylase: 110022858.
- C22966 <=> C22967. C22966 + H2O <=> C22967 + Unsaturated fatty acid (R13395, EC 3.1.1.-). Catalysed by post-GPI attachment to proteins factor 3: 110020740.
- Daidzin <=> Daidzein. Daidzin + H2O <=> Daidzein + beta-D-Glucose (R13051, EC 3.2.1.21). Catalysed by beta-glucosidase: 110020528, 110022896, 110024203, 110024215, 110028803, 110028817; beta-glucosidase: 110024930, 110024936, 110025189.
- Acyl-[acyl-carrier protein] + Malonyl-[acyl-carrier protein] <=> 3-Oxoacyl-[acyl-carrier protein] + CO2 + Acyl-carrier protein (R02768, EC 2.3.1.179). Catalysed by 3-oxoacyl-[acyl-carrier-protein] synthase II: 110025757, 110027975, 110029425, 110033408, 110034845, 110038777, 110038819.

[Other genes on the map]
- 110033452: cytochrome b-c1 complex subunit Rieske-4, mitochondrial-like [K00411; EC 7.1.1.8]
- 110037249: cytochrome b-c1 complex subunit Rieske, mitochondrial-like [K00411; EC 7.1.1.8]
- 110039606: cytochrome b-c1 complex subunit Rieske-4, mitochondrial-like [K00411; EC 7.1.1.8]
- 110027419: cytochrome c1-2, heme protein, mitochondrial [K00413]
- 110026905: cytochrome b-c1 complex subunit 6-like [K00416]
- 110031383: cytochrome b-c1 complex subunit 7-like [K00417]
- 110021997: cytochrome b-c1 complex subunit 9-like [K00419]
- 110038676: cytochrome b-c1 complex subunit 9-like [K00419]
- 110019612: plasma membrane ATPase 1 [K01535; EC 7.1.2.1]
- 110023065: LOW QUALITY PROTEIN: plasma membrane ATPase 1-like [K01535; EC 7.1.2.1]
- 110023320: ATPase 9, plasma membrane-type-like [K01535; EC 7.1.2.1]
- 110023396: plasma membrane ATPase-like [K01535; EC 7.1.2.1]
- 110024632: plasma membrane ATPase [K01535; EC 7.1.2.1]
- atpI (12079692): ATP synthase CF0 A subunit [K02108]
- 110031644: LOW QUALITY PROTEIN: ATP synthase subunit b', chloroplastic [K02109]
- 110036421: uncharacterized protein LOC110036421 [K02109]
- atpF (12079609): ATP synthase CF0 B subunit [K02109]
- atpH (12079654): AtpH [K02110]
- atpA (12079684): ATP synthase CF1 alpha subunit [K02111; EC 7.1.2.2, 7.2.2.1]
- atpB (12079686): ATP synthase CF1 beta subunit [K02112; EC 7.1.2.2, 7.2.2.1]
- 110018373: ATP synthase delta chain, chloroplastic-like [K02113]
- atpE (12079700): ATP synthase CF1 epsilon subunit [K02114]
- 110030823: ATP synthase gamma chain, chloroplastic [K02115]
- 110018857: uncharacterized protein LOC110018857 [K02126]
- 110036406: uncharacterized protein LOC110036406 [K02128]
- 110038026: ATP synthase subunit beta, mitochondrial [K02133; EC 7.1.2.2]
- 110022807: ATP synthase subunit delta', mitochondrial [K02134]
- 110024964: ATP synthase subunit epsilon, mitochondrial [K02135]
- 110036107: ATP synthase subunit gamma, mitochondrial [K02136]
- 110019230: ATP synthase subunit O, mitochondrial-like [K02137]
- 110036906: ATP synthase subunit O, mitochondrial-like [K02137]
- 110019205: ATP synthase subunit d, mitochondrial [K02138]
- 110029364: uncharacterized protein LOC110029364 isoform X1 [K02140]
- 110033934: probable V-type proton ATPase subunit H [K02144]
- 110025190: V-type proton ATPase catalytic subunit A [K02145; EC 7.1.2.2]
- 110036596: probable V-type proton ATPase subunit d [K02146]
- 110031878: V-type proton ATPase subunit B 2 [K02147]
- 110038726: V-type proton ATPase subunit C [K02148]
- 110030532: V-type proton ATPase subunit D [K02149]
- 110022312: V-type proton ATPase subunit E-like [K02150]
- 110025880: V-type proton ATPase subunit F [K02151]
- 110026257: V-type proton ATPase subunit G1 [K02152]
- 110038030: V-type proton ATPase subunit G 1-like [K02152]
- 110025861: V-type proton ATPase subunit e1-like [K02153]
- 110018436: LOW QUALITY PROTEIN: V-type proton ATPase subunit a3-like [K02154]
- 110022021: V-type proton ATPase subunit a1-like [K02154]
- 110019064: V-type proton ATPase 16 kDa proteolipid subunit-like [K02155]
- 110019497: V-type proton ATPase 16 kDa proteolipid subunit [K02155]
- 110020004: V-type proton ATPase 16 kDa proteolipid subunit-like [K02155]
- 110031130: V-type proton ATPase 16 kDa proteolipid subunit-like [K02155]
- 110037071: cytochrome c oxidase assembly protein COX11, mitochondrial isoform X1 [K02258]
- 110029192: cytochrome c oxidase copper chaperone 1-like [K02260]
- 110023116: uncharacterized protein LOC110023116 [K02262]
- 110037726: putative cytochrome c oxidase subunit 5b-like [K02265]
- 110025520: cytochrome c oxidase subunit 6a, mitochondrial [K02266]
- 110025013: cytochrome c oxidase subunit 6b-1-like [K02267]
- 110026019: cytochrome c oxidase subunit 6B-like [K02267]
- 110038273: cytochrome c oxidase subunit 6b-1-like [K02267]
- petA (12079688): cytochrome f [K02634]
- petB (12079655): cytochrome b6 [K02635]
- petD (12079639): cytochrome b6/f complex subunit IV [K02637]
- 110021052: plastocyanin-like [K02638]
- 110034423: plastocyanin-like [K02638]
- 110035045: plastocyanin-like [K02638]
- 110025291: ferredoxin, root R-B2-like isoform X1 [K02639]
- 110030516: uncharacterized protein LOC110030516 [K02639]
- 110030640: uncharacterized protein LOC110030640 [K02639]
- 110030958: ferredoxin [K02639]
- 110033127: ferredoxin, root R-B1-like [K02639]
- petG (12079708): cytochrome b6/f complex subunit V [K02640]
- 110023539: ferredoxin--NADP reductase, embryo isozyme, chloroplastic [K02641; EC 1.18.1.2]
- 110037543: ferredoxin--NADP reductase, leaf-type isozyme, chloroplastic-like [K02641; EC 1.18.1.2]
- 110029168: photosystem I reaction center subunit II-1, chloroplastic-like [K02692]
- 110032207: photosystem I reaction center subunit IV, chloroplastic-like [K02693]
- 110029064: photosystem I reaction center subunit III, chloroplastic [K02694]
- 110032841: photosystem I reaction center subunit VI, chloroplastic-like [K02695]
- psaI (12079716): PSI reaction centre subunit VIII [K02696]
- psaJ (12079629): photosystem I subunit IX [K02697]
- 110032962: photosystem I reaction center subunit psaK, chloroplastic [K02698]
- 110039123: photosystem I reaction center subunit XI, chloroplastic [K02699]
- 110029882: photosystem I reaction center subunit N, chloroplastic [K02701]
- psbB (12079704): photosystem II 47 kDa protein [K02704]
- psbC (12079673): photosystem II 44 kDa protein [K02705]
- psbE (12079599): photosystem II protein V [K02707]
- psbF (12079636): photosystem II protein VI [K02708]
- psbH (12079644): photosystem II protein H [K02709]
- psbI (12079722): photosystem II protein I [K02710]
- psbJ (12079601): photosystem II protein J [K02711]
- psbK (12079724): photosystem II protein K [K02712]
- psbL (12079600): photosystem II protein L [K02713]
- psbM (12079603): photosystem II protein M [K02714]
- 110039413: oxygen-evolving enhancer protein 1, chloroplastic-like [K02716]
- 110027576: psbP-like protein 1, chloroplastic [K02717]
- 110033534: oxygen-evolving enhancer protein 2, chloroplastic-like [K02717]
- psbT (12079691): photosystem II protein T [K02718]
- 110029216: photosystem II reaction center W protein, chloroplastic [K02721]
- 110026133: photosystem II core complex proteins psbY, chloroplastic [K02723]
- psbZ (12079632): photosystem II protein Z [K02724]
- 110029437: photosystem II 10 kDa polypeptide, chloroplastic isoform X1 [K03541]
- 110028411: photosystem II 22 kDa protein, chloroplastic [K03542]
- 110023112: V-type proton ATPase subunit c''2 [K03661]
- 110024188: LOW QUALITY PROTEIN: V-type proton ATPase subunit c''2-like [K03661]
- petN (12079602): cytochrome b6/f complex subunit VIII [K03689]
- 110022679: external alternative NAD(P)H-ubiquinone oxidoreductase B3, mitochondrial-like [K03885; EC 1.6.5.9]
- 110024179: internal alternative NAD(P)H-ubiquinone oxidoreductase A2, mitochondrial-like [K03885; EC 1.6.5.9]
- 110030797: external alternative NAD(P)H-ubiquinone oxidoreductase B3, mitochondrial-like [K03885; EC 1.6.5.9]
- 110032074: external alternative NAD(P)H-ubiquinone oxidoreductase B3, mitochondrial-like isoform X1 [K03885; EC 1.6.5.9]
- 110020016: NADH dehydrogenase [ubiquinone] iron-sulfur protein 4, mitochondrial [K03937]
- 110019918: NADH dehydrogenase [ubiquinone] iron-sulfur protein 5-B [K03938]
- 110018738: NADH dehydrogenase [ubiquinone] iron-sulfur protein 6, mitochondrial [K03939]
- 110031602: NADH dehydrogenase [ubiquinone] 1 alpha subcomplex subunit 1 [K03945]
- 110032295: NADH dehydrogenase [ubiquinone] 1 alpha subcomplex subunit 2 [K03946]
- 110029086: probable NADH dehydrogenase [ubiquinone] 1 alpha subcomplex subunit 5, mitochondrial [K03949]
- 110025129: NADH dehydrogenase [ubiquinone] 1 alpha subcomplex subunit 6-like [K03950]
- 110026690: NADH dehydrogenase [ubiquinone] 1 alpha subcomplex subunit 6-like [K03950]
- 110023193: NADH dehydrogenase [ubiquinone] 1 alpha subcomplex subunit 8-A-like [K03952]
- 110031299: NADH dehydrogenase [ubiquinone] 1 alpha subcomplex subunit 9, mitochondrial [K03953]
- 110018243: acyl carrier protein 1, mitochondrial [K03955]
- 110018295: acyl carrier protein 2, mitochondrial [K03955]
- 110025243: acyl carrier protein 1, mitochondrial-like [K03955]
- 110036255: NADH dehydrogenase [ubiquinone] 1 beta subcomplex subunit 7 [K03963]
- 110018979: NADH dehydrogenase [ubiquinone] 1 beta subcomplex subunit 9 [K03965]
- 110020774: NADH dehydrogenase [ubiquinone] 1 beta subcomplex subunit 10-A-like [K03966]
- 110018336: glycosylphosphatidylinositol anchor attachment 1 protein isoform X1 [K05289]
- 110027511: putative GPI-anchor transamidase [K05290]
- 110027358: uncharacterized protein LOC110027358 [K05291]
- 110035104: GPI transamidase component PIG-S-like [K05291]
- 110021033: GPI transamidase component PIG-T isoform X1 [K05292]
- 110019397: phosphatidylinositol glycan anchor biosynthesis class U protein-like [K05293]
- 110027593: cytochrome c-like [K08738]
- 110033991: cytochrome c [K08738]
- 110038460: cytochrome c [K08738]
- 110031928: oxygen-evolving enhancer protein 3, chloroplastic-like [K08901]
- 110039524: oxygen-evolving enhancer protein 3-2, chloroplastic-like [K08901]
- 110039110: photosystem II repair protein PSB27-H1, chloroplastic [K08902]
- 110027140: photosystem II reaction center Psb28 protein [K08903]
- 110027312: photosystem I reaction center subunit V, chloroplastic-like [K08905]
- 110034404: photosystem I reaction center subunit V, chloroplastic-like [K08905]
- 110036875: photosystem I reaction center subunit V, chloroplastic-like [K08905]
- 110023527: cytochrome c6, chloroplastic [K08906]
- 110038656: chlorophyll a-b binding protein 6, chloroplastic [K08907]
- 110038615: chlorophyll a-b binding protein, chloroplastic [K08908]
- 110023588: chlorophyll a-b binding protein 8, chloroplastic [K08909]
- 110028982: chlorophyll a-b binding protein 4, chloroplastic [K08910]
- 110022745: chlorophyll a-b binding protein of LHCII type 1-like [K08912]
- 110037707: chlorophyll a-b binding protein of LHCII type 1-like [K08912]
- 110038717: chlorophyll a-b binding protein of LHCII type 1 [K08912]
- 110031670: chlorophyll a-b binding protein 5, chloroplastic [K08913]
- 110019911: LOW QUALITY PROTEIN: chlorophyll a-b binding protein 3, chloroplastic [K08914]
- 110031686: chlorophyll a-b binding protein CP29.1, chloroplastic-like [K08915]
- 110021597: chlorophyll a-b binding protein CP26, chloroplastic [K08916]
- 110021645: chlorophyll a-b binding protein CP24 10A, chloroplastic [K08917]
- 110023778: delta(12)-oleate desaturase-like isoform X1 [K10256; EC 1.14.19.6, 1.14.19.22]
- 110033260: LOW QUALITY PROTEIN: omega-6 fatty acid desaturase, endoplasmic reticulum isozyme 2-like [K10256; EC 1.14.19.6, 1.14.19.22]
- 110031115: probable NADH dehydrogenase [ubiquinone] 1 alpha subcomplex subunit 12 isoform X1 [K11352]
- 110031892: LOW QUALITY PROTEIN: NADH dehydrogenase [ubiquinone] 1 alpha subcomplex subunit 13-B-like [K11353]
- 110023083: chlorophyll a-b binding protein of LHCII type 1 [K14172]
- 110025365: photosystem I subunit O [K14332]
- 110030264: alpha-(1,4)-fucosyltransferase [K14412; EC 2.4.1.65]
- 110025050: beta-1,3-galactosyltransferase GALT1 [K14413; EC 2.4.1.-]
- 110037285: probable isoprenylcysteine alpha-carbonyl methylesterase ICMEL1 isoform X1 [K15889; EC 3.1.1.-]
- 110025580: putative membrane-bound O-acyltransferase C24H6.01c [K25162]
- 110037364: LOW QUALITY PROTEIN: putative membrane-bound O-acyltransferase C24H6.01c [K25162]

Name of this pathway: Metabolic pathways - Phalaenopsis equestris
KEGG pathway peq01100

[Modules complete in this genome]
- Lysine biosynthesis, DAP aminotransferase pathway, aspartate => lysine (M00527)
- Tocopherol/tocotorienol biosynthesis, homogentisate + phytyl/geranylgeranyl-PP => tocopherol/tocotorienol (M00112)
- Jasmonic acid biosynthesis (M00113)
- Valine/isoleucine biosynthesis, pyruvate => valine / 2-oxobutanoate => isoleucine (M00019)
- Serine biosynthesis, glycerate-3P => serine (M00020)
- Cysteine biosynthesis, serine => cysteine (M00021)
- Shikimate pathway, phosphoenolpyruvate + erythrose-4P => chorismate (M00022)
- Tryptophan biosynthesis, chorismate => tryptophan (M00023)
- GABA (gamma-Aminobutyrate) shunt (M00027)
- Riboflavin biosynthesis, plants and bacteria, GTP => riboflavin/FMN/FAD (M00125)
- Tetrahydrofolate biosynthesis, GTP => THF (M00126)
- Ethylene biosynthesis, methionine => ethylene (M00368)
- C10-C20 isoprenoid biosynthesis, bacteria (M00364)
- C10-C20 isoprenoid biosynthesis, plants (M00366)
- Ornithine biosynthesis, glutamate => ornithine (M00028)
- Pyrimidine degradation, uracil => beta-alanine, thymine => 3-aminoisobutanoate (M00046)
- De novo purine biosynthesis, PRPP + glutamine => IMP (M00048)
- Adenine ribonucleotide biosynthesis, IMP => ADP,ATP (M00049)
- Guanine ribonucleotide biosynthesis, IMP => GDP,GTP (M00050)
- Pyrimidine ribonucleotide biosynthesis, UMP => UDP/UTP,CDP/CTP (M00052)
- Inositol phosphate metabolism, Ins(1,3,4)P3 => phytate (M00132)
- Deoxyribonucleotide biosynthesis, ADP/GDP/CDP/UDP => dATP/dGTP/dCTP/dUTP (M00053)
- Methionine salvage pathway (M00034)
- Leucine degradation, leucine => acetoacetate + acetyl-CoA (M00036)
- Tyrosine biosynthesis, chorismate => arogenate => tyrosine (M00040)
- beta-Oxidation, acyl-CoA synthesis (M00086)
- Flavanone biosynthesis, phenylalanine => naringenin (M00137)
- Flavonoid biosynthesis, naringenin => pelargonidin (M00138)
- C1-unit interconversion, prokaryotes (M00140)
- N-glycan precursor biosynthesis (M00055)
- Monolignol biosynthesis, phenylalanine/tyrosine => monolignol (M00039)
- Tyrosine degradation, tyrosine => homogentisate (M00044)
- Castasterone biosynthesis, plants, campesterol => castasterone (M00371)
- Succinate dehydrogenase (ubiquinone) (M00148)
- Citrate cycle, first carbon oxidation, oxaloacetate => 2-oxoglutarate (M00010)
- Citrate cycle, second carbon oxidation, 2-oxoglutarate => oxaloacetate (M00011)
- Glyoxylate cycle (M00012)
- Glycolysis, core module involving three-carbon compounds (M00002)
- Gluconeogenesis, oxaloacetate => fructose-6P (M00003)
- PRPP biosynthesis, ribose-5P => PRPP (M00005)
- Glycolysis (Embden-Meyerhof pathway), glucose => pyruvate (M00001)
- Ascorbate biosynthesis, plants, fructose-6P => ascorbate (M00114)
- NAD biosynthesis, aspartate => quinolinate => NAD (M00115)
- Glutathione biosynthesis, glutamate => glutathione (M00118)
- Fatty acid elongation in endoplasmic reticulum (M00415)
- Pentose phosphate pathway, non-oxidative phase, fructose-6P => ribose-5P (M00007)
- Citrate cycle (TCA cycle, Krebs cycle) (M00009)
- Proline biosynthesis, glutamate => proline (M00015)
- Methionine biosynthesis, aspartate => homoserine => methionine (M00017)
- Threonine biosynthesis, aspartate => homoserine => threonine (M00018)
- Coenzyme A biosynthesis, pantothenate => CoA (M00120)
- Heme biosynthesis, plants and bacteria, glutamate => heme (M00121)
- Biotin biosynthesis, pimeloyl-ACP/CoA => biotin (M00123)
- C5 isoprenoid biosynthesis, mevalonate pathway (M00095)
- C5 isoprenoid biosynthesis, non-mevalonate pathway (M00096)
- Lycopene biosynthesis, geranylgeranyl-PP => lycopene (M00097)
- Acylglycerol degradation (M00098)
- Sphingosine biosynthesis (M00099)
- Sphingosine degradation (M00100)
- C4-dicarboxylic acid cycle, phosphoenolpyruvate carboxykinase type (M00170)
- C4-dicarboxylic acid cycle, NAD - malic enzyme type (M00171)
- C4-dicarboxylic acid cycle, NADP - malic enzyme type (M00172)
- UDP-Glc biosynthesis, Glc => UDP-Glc (M00549)
- Betaine biosynthesis, choline => betaine (M00555)
- Glycine cleavage system (M00621)
- Assimilatory nitrate reduction, nitrate => ammonia (M00531)
- Photorespiration (M00532)
- N-glycosylation by oligosaccharyltransferase (M00072)
- N-glycan precursor trimming (M00073)
- Isoleucine biosynthesis, threonine => 2-oxobutanoate => isoleucine (M00570)
- F-type ATPase, prokaryotes and chloroplasts (M00157)
- Leucine biosynthesis, 2-oxoisovalerate => 2-oxoisocaproate (M00432)
- Pectin degradation (M00081)
- Fatty acid biosynthesis, initiation (M00082)
- Fatty acid biosynthesis, elongation (M00083)
- Photosystem II (M00161)
- CAM (Crassulacean acid metabolism), dark (M00168)
- Pyruvate oxidation, pyruvate => acetyl-CoA (M00307)
- beta-Oxidation (M00087)
- Triacylglycerol biosynthesis (M00089)
- Phosphatidylethanolamine (PE) biosynthesis, ethanolamine => PE (M00092)
- Ceramide biosynthesis (M00094)
- Photosystem I (M00163)
- Reductive pentose phosphate cycle (Calvin cycle) (M00165)
- CAM (Crassulacean acid metabolism), light (M00169)
- Arginine biosynthesis, ornithine => arginine (M00844)
- Glycogen biosynthesis, glucose-1P => glycogen/starch (M00854)
- Lipoic acid biosynthesis, plants and bacteria, octanoyl-ACP => dihydrolipoyl-E2/H (M00881)
- Lipoic acid biosynthesis, eukaryotes, octanoyl-ACP => dihydrolipoyl-H (M00882)
- Molybdenum cofactor biosynthesis, GTP => molybdenum cofactor (M00880)
- UDP-GlcNAc biosynthesis, eukaryotes, Fru-6P => UDP-GlcNAc (M00892)
- Phenylalanine biosynthesis, chorismate => arogenate => phenylalanine (M00910)
- Pyrimidine deoxyribonucleotide biosynthesis, UDP => dTTP (M00938)
- Gibberellin A12 biosynthesis, plants, GAPP => GA12 (M00927)
- Proline degradation, proline => glutamate (M00970)
- Proline metabolism (M00972)
- Phylloquinone biosynthesis, chorismate (+ phytyl-PP) => phylloquinol (M00932)
- Plastoquinone biosynthesis, homogentisate + solanesyl-PP => plastoquinol (M00933)
- Pyridoxal phosphate biosynthesis, R5P + glyceraldehyde-3P + glutamine => pyridoxal-P (M00916)
- Thiamine biosynthesis, plants, AIR (+ NAD+) => TMP/thiamine/TPP (M00897)
- Thiamine salvage pathway, HMP/HET => TMP (M00899)
- Gibberellin A4/A1 biosynthesis, plants, GA12/GA53 => GA4/GA1 (M00928)
- UDP-L-Ara biosynthesis, L-Ala => UDP-L-Ala (M00998)
- GDP-L-Fuc biosynthesis, GDP-Man => GDP-L-Fuc (M01016)
- UDP-Xyl/L-Ara biosynthesis, UDP-Glc => UDP-Xyl => UDP-L-Ala (M00997)
- Lutein biosynthesis, plants, lycopene => lutein (M01040)
- UDP-GlcA/GalA biosynthesis, UDP-Glc => UDP-GlcA => UDP-GalA (M00999)
- Sulfoquinovosyldiacylglycerol (SQDG) biosynthesis, glucose-1P => SQDG (M01048)
- UDP-L-Rha biosynthesis, UDP-Glc => UDP-L-Rha (M01021)
- UDP-GlcA biosynthesis, myo-inositol => GlcA => UDP-GlcA (M00994)
- Xanthophyll cycle (M01046)
- UDP-GlcNAc biosynthesis, GlcNAc => UDP-GlcNAc (M01003)
- GDP-Man biosynthesis, Man => GDP-Man (M01015)
- Assimilatory sulfate reduction, plants, sulfate => H2S (M00987)
- Zeaxanthin biosynthesis, lycopene => beta-carotene => zeaxanthin (M01045)
- GDP-L-Fuc biosynthesis, L-Fuc => GDP-L-Fuc (M01001)
- GDP-Man biosynthesis, Fru-6P => GDP-Man (M01000)
